CoA synthesis in Veillonella dispar ATCC 17748
Subsystem of AGORA 1.03 Veillonella dispar ATCC 17748, a genome-scale metabolic model of Veillonella dispar ATCC 17748. It holds 11 reactions and 9 genes.

1. acyl-carrier protein synthase (ACPS1), EC 2.7.8.7
   apoprotein + Coenzyme A -> acyl carrier protein + proton + adenosine 3,5-bismonophosphate(4-)  (cytosol)
   Genes: g.2193.peg.1420

2. 2 dehydropantoate formaldehyde lyase 3 methyl 2 oxobutanoate forming (2DHPL)
   2-Dehydropantoate <-> 3-methyl-2-oxobutanoate + formaldehyde  (cytosol)
   Genes: g.2193.peg.731

3. 3-methyl-2-oxobutanoate hydroxymethyltransferase (MOHMT), EC 2.1.2.11
   3-methyl-2-oxobutanoate + Water + 5,10-Methylenetetrahydrofolate -> 2-Dehydropantoate + 5,6,7,8-Tetrahydrofolate  (cytosol)
   Genes: g.2193.peg.731

4. 2 dehydropantoate 2 reductase (DPRr)
   2-Dehydropantoate + proton + Nicotinamide adenine dinucleotide phosphate - reduced <-> Nicotinamide adenine dinucleotide phosphate + (R)-Pantoate  (cytosol)
   Genes: g.2193.peg.1006

5. pantothenate synthase (PANTS), EC 6.3.2.1
   beta-alanine + ATP + (R)-Pantoate -> AMP + proton + (R)-Pantothenate + Diphosphate  (cytosol)
   Genes: 546273.3.peg.172

6. Pantothenate Kinase (PNTK), EC 2.7.1.33
   ATP + (R)-Pantothenate -> D-4-Phosphopantothenate + ADP + proton  (cytosol)
   Genes: 546273.3.peg.1403

7. Phosphopantothenate-Cysteine Ligase (PPNCL3), EC 6.3.2, 6.3.2.5
   D-4-Phosphopantothenate + ATP + L-cysteine -> N-((R)-4-Phosphopantothenoyl)-L-cysteine + AMP + proton + Diphosphate  (cytosol)
   Genes: 546273.3.peg.259

8. Phosphopantothenoylcysteine Decarboxylase (PPCDC), EC 4.1.1.36
   N-((R)-4-Phosphopantothenoyl)-L-cysteine + proton -> carbon dioxide + Pantetheine 4-phosphate  (cytosol)
   Genes: 546273.3.peg.259

9. Phosphopantetheine Adenylyltransferase (Ec 2.7.7.3) (PTPAT)
   ATP + proton + Pantetheine 4-phosphate -> Dephospho-CoA + Diphosphate  (cytosol)
   Genes: 546273.3.peg.266

10. Dephospho Coenzyme A Kinase (DPCOAK), EC 2.7.1.24
   ATP + Dephospho-CoA -> ADP + Coenzyme A + proton  (cytosol)
   Genes: 546273.3.peg.323

11. (R)-4-Phosphopantothenate:L-Cysteine Ligase Ec:6.3.2.5 (r0671)
   D-4-Phosphopantothenate + CTP + L-cysteine -> N-((R)-4-Phosphopantothenoyl)-L-cysteine + CMP + proton + Diphosphate  (cytosol)
   Genes: g.2193.peg.1382